One subsystem of ic_1306 (pascalaldo/bigg_models_data), a genome-scale metabolic model of an organism or community that the file does not name: 248 reactions and 26 genes (part 2 of 2).
The model file names no subsystems; reactions are grouped by the subsystem or pathway that their identifiers have in BiGG, VMH, KEGG or MetaCyc, so a group may be only a fragment of its pathway.

126. apolipoprotein N-acyltransferase (phosphatidylethanolamine, periplasm)
   applipoprotein + phosphatidylethanolamine (dihexadecanoyl, n-C16:0) => 2-Acyl-sn-glycero-3-phosphoethanolamine (n-C16:0) + lipoprotein  (periplasm)
   Genes: c0742 and c2072

127. aldose reductase (acetol)
   Acetol + H+ + Nicotinamide adenine dinucleotide - reduced => (R)-Propane-1,2-diol + Nicotinamide adenine dinucleotide  (cytosol)
   Genes: c4904

128. Glycerophosphodiester phosphodiesterase (Glycerophosphocholine), EC 3.1.4.2, 3.1.4.46
   sn-Glycero-3-phosphocholine + H2O => Choline + Glycerol 3-phosphate + H+  (cytosol)
   Genes: c4238

129. Glycerophosphodiester phosphodiesterase (Glycerophosphocholine), EC 3.1.4.2, 3.1.4.46
   sn-Glycero-3-phosphocholine + H2O => Choline + Glycerol 3-phosphate + H+  (periplasm)
   Genes: c2780

130. Glycerophosphodiester phosphodiesterase (Glycerophosphoserine), EC 3.1.4.46
   Glycerophosphoserine + H2O => Glycerol 3-phosphate + H+ + L-Serine  (cytosol)
   Genes: c4238

131. Glycerophosphodiester phosphodiesterase (Glycerophosphoserine), EC 3.1.4.46
   Glycerophosphoserine + H2O => Glycerol 3-phosphate + H+ + L-Serine  (periplasm)
   Genes: c2780

132. Glycerophosphodiester phosphodiesterase (Glycerophosphoinositol), EC 3.1.4.44
   sn-Glycero-3-phospho-1-inositol + H2O => Glycerol 3-phosphate + H+ + myo-Inositol  (cytosol)
   Genes: c4238

133. Glycerophosphodiester phosphodiesterase (Glycerophosphoinositol), EC 3.1.4.44
   sn-Glycero-3-phospho-1-inositol + H2O => Glycerol 3-phosphate + H+ + myo-Inositol  (periplasm)
   Genes: c2780

134. Lysophospholipase L2 (2-acylglycerophosphotidate, n-C12:0), EC 3.1.1.5
   2-dodecanoyl-sn-glycerol 3-phosphate + H2O => Dodecanoate (n-C12:0) + Glycerol 3-phosphate + 2 H+  (cytosol)
   Genes: c4747

135. Lysophospholipase L2 (2-acylglycerophosphotidate, n-C14:0), EC 3.1.1.5
   2-tetradecanoyl-sn-glycerol 3-phosphate + H2O => Glycerol 3-phosphate + 2 H+ + tetradecanoate (n-C14:0)  (cytosol)
   Genes: c4747

136. Lysophospholipase L2 (2-acylglycerophosphotidate, n-C14:1), EC 3.1.1.5
   2-tetradec-7-enoyl-sn-glycerol 3-phosphate + H2O => Glycerol 3-phosphate + 2 H+ + tetradecenoate (n-C14:1)  (cytosol)
   Genes: c4747

137. Lysophospholipase L2 (2-acylglycerophosphotidate, n-C16:0), EC 3.1.1.5
   2-hexadecanoyl-sn-glycerol 3-phosphate + H2O => Glycerol 3-phosphate + 2 H+ + Hexadecanoate (n-C16:0)  (cytosol)
   Genes: c4747

138. Lysophospholipase L2 (2-acylglycerophosphotidate, n-C16:1)
   2-hexadec-9-enoyl-sn-glycerol 3-phosphate + H2O => Glycerol 3-phosphate + 2 H+ + Hexadecenoate (n-C16:1)  (cytosol)
   Genes: c4747

139. Lysophospholipase L2 (2-acylglycerophosphotidate, n-C18:0), EC 3.1.1.5
   2-octadecanoyl-sn-glycerol 3-phosphate + H2O => Glycerol 3-phosphate + 2 H+ + octadecanoate (n-C18:0)  (cytosol)
   Genes: c4747

140. Lysophospholipase L2 (2-acylglycerophosphotidate, n-C18:1)
   2-octadec-11-enoyl-sn-glycerol 3-phosphate + H2O => Glycerol 3-phosphate + 2 H+ + octadecenoate (n-C18:1)  (cytosol)
   Genes: c4747

141. Lysophospholipase L2 (2-acylglycerophosphoethanolamine, n-C12:0)
   2-Acyl-sn-glycero-3-phosphoethanolamine (n-C12:0) + H2O => Dodecanoate (n-C12:0) + sn-Glycero-3-phosphoethanolamine + H+  (cytosol)
   Genes: c4747

142. Lysophospholipase L2 (2-acylglycerophosphoethanolamine, n-C14:0)
   2-Acyl-sn-glycero-3-phosphoethanolamine (n-C14:0) + H2O => sn-Glycero-3-phosphoethanolamine + H+ + tetradecanoate (n-C14:0)  (cytosol)
   Genes: c4747

143. Lysophospholipase L2 (2-acylglycerophosphoethanolamine, n-C14:1)
   2-Acyl-sn-glycero-3-phosphoethanolamine (n-C14:1) + H2O => sn-Glycero-3-phosphoethanolamine + H+ + tetradecenoate (n-C14:1)  (cytosol)
   Genes: c4747

144. Lysophospholipase L2 (2-acylglycerophosphoethanolamine, n-C16:0), EC 3.1.1.5
   2-Acyl-sn-glycero-3-phosphoethanolamine (n-C16:0) + H2O => sn-Glycero-3-phosphoethanolamine + H+ + Hexadecanoate (n-C16:0)  (cytosol)
   Genes: c4747

145. Lysophospholipase L2 (2-acylglycerophosphoethanolamine, n-C16:1)
   2-Acyl-sn-glycero-3-phosphoethanolamine (n-C16:1) + H2O => sn-Glycero-3-phosphoethanolamine + H+ + Hexadecenoate (n-C16:1)  (cytosol)
   Genes: c4747

146. Lysophospholipase L2 (2-acylglycerophosphoethanolamine, n-C18:0), EC 3.1.1.5
   2-Acyl-sn-glycero-3-phosphoethanolamine (n-C18:0) + H2O => sn-Glycero-3-phosphoethanolamine + H+ + octadecanoate (n-C18:0)  (cytosol)
   Genes: c4747

147. Lysophospholipase L2 (2-acylglycerophosphoethanolamine, n-C18:1)
   2-Acyl-sn-glycero-3-phosphoethanolamine (n-C18:1) + H2O => sn-Glycero-3-phosphoethanolamine + H+ + octadecenoate (n-C18:1)  (cytosol)
   Genes: c4747

148. Lysophospholipase L2 (2-acylglycerophosphoglycerol, n-C12:0)
   2-Acyl-sn-glycero-3-phosphoglycerol (n-C12:0) + H2O => Dodecanoate (n-C12:0) + Glycerophosphoglycerol + H+  (cytosol)
   Genes: c4747

149. Lysophospholipase L2 (2-acylglycerophosphoglycerol, n-C14:0)
   2-Acyl-sn-glycero-3-phosphoglycerol (n-C14:0) + H2O => Glycerophosphoglycerol + H+ + tetradecanoate (n-C14:0)  (cytosol)
   Genes: c4747

150. Lysophospholipase L2 (2-acylglycerophosphoglycerol, n-C14:1)
   2-Acyl-sn-glycero-3-phosphoglycerol (n-C14:1) + H2O => Glycerophosphoglycerol + H+ + tetradecenoate (n-C14:1)  (cytosol)
   Genes: c4747

151. Lysophospholipase L2 (2-acylglycerophosphoglycerol, n-C16:0)
   2-Acyl-sn-glycero-3-phosphoglycerol (n-C16:0) + H2O => Glycerophosphoglycerol + H+ + Hexadecanoate (n-C16:0)  (cytosol)
   Genes: c4747

152. Lysophospholipase L2 (2-acylglycerophosphoglycerol, n-C16:1)
   2-Acyl-sn-glycero-3-phosphoglycerol (n-C16:1) + H2O => Glycerophosphoglycerol + H+ + Hexadecenoate (n-C16:1)  (cytosol)
   Genes: c4747

153. Lysophospholipase L2 (2-acylglycerophosphoglycerol, n-C18:0)
   2-Acyl-sn-glycero-3-phosphoglycerol (n-C18:0) + H2O => Glycerophosphoglycerol + H+ + octadecanoate (n-C18:0)  (cytosol)
   Genes: c4747

154. Lysophospholipase L2 (2-acylglycerophosphoglycerol, n-C18:1)
   2-Acyl-sn-glycero-3-phosphoglycerol (n-C18:1) + H2O => Glycerophosphoglycerol + H+ + octadecenoate (n-C18:1)  (cytosol)
   Genes: c4747

155. phosphatidylglycerol phosphate phosphatase (periplasm, n-C14:0), EC 3.1.3.27
   H2O + Phosphatidylglycerophosphate (didodecanoyl, n-C12:0) => Phosphatidylglycerol (didodecanoyl, n-C12:0) + Phosphate  (periplasm)
   Genes: c0529 or c1747

156. cardiolipin synthase (periplasmic, n-C12:0)
   2 Phosphatidylglycerol (didodecanoyl, n-C12:0) <=> cardiolipin (tetradodecanoyl, n-C12:0) + Glycerol  (periplasm)
   Genes: c0872 or c1713

157. cardiolipin hydrolase (periplasm, n-C12:0)
   cardiolipin (tetradodecanoyl, n-C12:0) + H2O => H+ + 1,2-didodecanoyl-sn-glycerol 3-phosphate + Phosphatidylglycerol (didodecanoyl, n-C12:0)  (periplasm)

158. Phosphatidate phosphatase (periplasmic, n-C12:0)
   H2O + 1,2-didodecanoyl-sn-glycerol 3-phosphate => 1,2-Diacyl-sn-glycerol (didodecanoyl, n-C12:0) + Phosphate  (periplasm)
   Genes: c1747

159. Phospholipase A1 (phosphatidate, n-C12:0) (periplasm), EC 3.1.1.32
   H2O + 1,2-didodecanoyl-sn-glycerol 3-phosphate => 2-dodecanoyl-sn-glycerol 3-phosphate + Dodecanoate (n-C12:0)  (periplasm)
   Genes: c4742

160. Phospholipase A2 (phosphatidate, n-C12:0) (periplasm), EC 3.1.1.4
   H2O + 1,2-didodecanoyl-sn-glycerol 3-phosphate => 1-dodecanoyl-sn-glycerol 3-phosphate + Dodecanoate (n-C12:0) + H+  (periplasm)
   Genes: c4742

161. Lysophospholipase L1 (2-acylglycerophosphotidate, n-C12:0) (periplasm), EC 3.1.1.5
   1-dodecanoyl-sn-glycerol 3-phosphate + H2O => Dodecanoate (n-C12:0) + Glycerol 3-phosphate + H+  (periplasm)
   Genes: c0615

162. Phospholipase A1 (phosphatidylglycerol, n-C12:0) (periplasm)
   H2O + Phosphatidylglycerol (didodecanoyl, n-C12:0) => 2-Acyl-sn-glycero-3-phosphoglycerol (n-C12:0) + Dodecanoate (n-C12:0) + H+  (periplasm)
   Genes: c4742

163. Phospholipase A2 (phosphatidylglycerol, n-C12:0) (periplasm)
   H2O + Phosphatidylglycerol (didodecanoyl, n-C12:0) => 1-Acyl-sn-glycero-3-phosphoglycerol (n-C12:0) + Dodecanoate (n-C12:0) + H+  (periplasm)
   Genes: c4742

164. Lysophospholipase L1 (2-acylglycerophosphoglycerol, n-C12:0) (periplasm)
   1-Acyl-sn-glycero-3-phosphoglycerol (n-C12:0) + H2O => Dodecanoate (n-C12:0) + Glycerophosphoglycerol + H+  (periplasm)
   Genes: c0615

165. Glycerophosphodiester phosphodiesterase (Glycerophosphoglycerol), EC 3.1.4.46
   Glycerophosphoglycerol + H2O => Glycerol 3-phosphate + Glycerol + H+  (periplasm)
   Genes: c2780

166. cardiolipin synthase (periplasmic, n-C14:0)
   2 Phosphatidylglycerol (ditetradecanoyl, n-C14:0) <=> cardiolipin (tetratetradecanoyl, n-C14:0) + Glycerol  (periplasm)
   Genes: c1713 or c0872

167. cardiolipin hydrolase (periplasm, n-C14:0)
   cardiolipin (tetratetradecanoyl, n-C14:0) + H2O => H+ + 1,2-ditetradecanoyl-sn-glycerol 3-phosphate + Phosphatidylglycerol (ditetradecanoyl, n-C14:0)  (periplasm)

168. Phosphatidate phosphatase (periplasmic, n-C14:0)
   H2O + 1,2-ditetradecanoyl-sn-glycerol 3-phosphate => 1,2-Diacyl-sn-glycerol (ditetradecanoyl, n-C14:0) + Phosphate  (periplasm)
   Genes: c1747

169. Phospholipase A1 (phosphatidate, n-C14:0) (periplasm), EC 3.1.1.32
   H2O + 1,2-ditetradecanoyl-sn-glycerol 3-phosphate => 2-tetradecanoyl-sn-glycerol 3-phosphate + tetradecanoate (n-C14:0)  (periplasm)
   Genes: c4742

170. Phospholipase A2 (phosphatidate, n-C14:0) (periplasm), EC 3.1.1.4
   H2O + 1,2-ditetradecanoyl-sn-glycerol 3-phosphate => 1-tetradecanoyl-sn-glycerol 3-phosphate + H+ + tetradecanoate (n-C14:0)  (periplasm)
   Genes: c4742

171. Lysophospholipase L1 (2-acylglycerophosphotidate, n-C14:0) (periplasm), EC 3.1.1.5
   1-tetradecanoyl-sn-glycerol 3-phosphate + H2O => Glycerol 3-phosphate + H+ + tetradecanoate (n-C14:0)  (periplasm)
   Genes: c0615

172. Phospholipase A1 (phosphatidylglycerol, n-C14:0) (periplasm)
   H2O + Phosphatidylglycerol (ditetradecanoyl, n-C14:0) => 2-Acyl-sn-glycero-3-phosphoglycerol (n-C14:0) + H+ + tetradecanoate (n-C14:0)  (periplasm)
   Genes: c4742

173. Phospholipase A2 (phosphatidylglycerol, n-C14:0) (periplasm)
   H2O + Phosphatidylglycerol (ditetradecanoyl, n-C14:0) => 1-Acyl-sn-glycero-3-phosphoglycerol (n-C14:0) + H+ + tetradecanoate (n-C14:0)  (periplasm)
   Genes: c4742

174. Lysophospholipase L1 (2-acylglycerophosphoglycerol, n-C14:0) (periplasm)
   1-Acyl-sn-glycero-3-phosphoglycerol (n-C14:0) + H2O => Glycerophosphoglycerol + H+ + tetradecanoate (n-C14:0)  (periplasm)
   Genes: c0615

175. cardiolipin synthase (periplasmic, n-C14:1)
   2 Phosphatidylglycerol (ditetradec-7-enoyl, n-C14:1) <=> cardiolipin (tetratetradec-7-enoyl, n-C14:1) + Glycerol  (periplasm)
   Genes: c0872 or c1713

176. cardiolipin hydrolase (periplasm, n-C14:1)
   cardiolipin (tetratetradec-7-enoyl, n-C14:1) + H2O => H+ + 1,2-ditetradec-7-enoyl-sn-glycerol 3-phosphate + Phosphatidylglycerol (ditetradec-7-enoyl, n-C14:1)  (periplasm)

177. Phosphatidate phosphatase (periplasmic, n-C14:1)
   H2O + 1,2-ditetradec-7-enoyl-sn-glycerol 3-phosphate => 1,2-Diacyl-sn-glycerol (ditetradec-7-enoyl, n-C14:1) + Phosphate  (periplasm)
   Genes: c1747

178. Phospholipase A1 (phosphatidate, n-C14:1) (periplasm), EC 3.1.1.32
   H2O + 1,2-ditetradec-7-enoyl-sn-glycerol 3-phosphate => 2-tetradec-7-enoyl-sn-glycerol 3-phosphate + tetradecenoate (n-C14:1)  (periplasm)
   Genes: c4742

179. Phospholipase A2 (phosphatidate, n-C14:1) (periplasm), EC 3.1.1.4
   H2O + 1,2-ditetradec-7-enoyl-sn-glycerol 3-phosphate => 1-tetradec-7-enoyl-sn-glycerol 3-phosphate + H+ + tetradecenoate (n-C14:1)  (periplasm)
   Genes: c4742

180. Lysophospholipase L1 (2-acylglycerophosphotidate, n-C14:1) (periplasm), EC 3.1.1.5
   1-tetradec-7-enoyl-sn-glycerol 3-phosphate + H2O => Glycerol 3-phosphate + H+ + tetradecenoate (n-C14:1)  (periplasm)
   Genes: c0615

181. Phospholipase A1 (phosphatidylglycerol, n-C14:1) (periplasm)
   H2O + Phosphatidylglycerol (ditetradec-7-enoyl, n-C14:1) => 2-Acyl-sn-glycero-3-phosphoglycerol (n-C14:1) + H+ + tetradecenoate (n-C14:1)  (periplasm)
   Genes: c4742

182. Phospholipase A2 (phosphatidylglycerol, n-C14:1) (periplasm)
   H2O + Phosphatidylglycerol (ditetradec-7-enoyl, n-C14:1) => 1-Acyl-sn-glycero-3-phosphoglycerol (n-C14:1) + H+ + tetradecenoate (n-C14:1)  (periplasm)
   Genes: c4742

183. Lysophospholipase L1 (2-acylglycerophosphoglycerol, n-C14:1) (periplasm)
   1-Acyl-sn-glycero-3-phosphoglycerol (n-C14:1) + H2O => Glycerophosphoglycerol + H+ + tetradecenoate (n-C14:1)  (periplasm)
   Genes: c0615

184. cardiolipin synthase (periplasmic, n-C16:0)
   2 Phosphatidylglycerol (dihexadecanoyl, n-C16:0) <=> cardiolipin (tetrahexadecanoyl, n-C16:0) + Glycerol  (periplasm)
   Genes: c0872 or c1713

185. cardiolipin hydrolase (periplasm, n-C16:0)
   cardiolipin (tetrahexadecanoyl, n-C16:0) + H2O => H+ + 1,2-dihexadecanoyl-sn-glycerol 3-phosphate + Phosphatidylglycerol (dihexadecanoyl, n-C16:0)  (periplasm)

186. Phosphatidate phosphatase (periplasmic, n-C16:0), EC 3.1.3.4
   H2O + 1,2-dihexadecanoyl-sn-glycerol 3-phosphate => 1,2-Diacyl-sn-glycerol (dihexadecanoyl, n-C16:0) + Phosphate  (periplasm)
   Genes: c1747

187. Phospholipase A1 (phosphatidate, n-C16:0) (periplasm), EC 3.1.1.32
   H2O + 1,2-dihexadecanoyl-sn-glycerol 3-phosphate => 2-hexadecanoyl-sn-glycerol 3-phosphate + Hexadecanoate (n-C16:0)  (periplasm)
   Genes: c4742

188. Phospholipase A2 (phosphatidate, n-C16:0) (periplasm), EC 3.1.1.4
   H2O + 1,2-dihexadecanoyl-sn-glycerol 3-phosphate => 1-hexadecanoyl-sn-glycerol 3-phosphate + H+ + Hexadecanoate (n-C16:0)  (periplasm)
   Genes: c4742

189. Lysophospholipase L1 (2-acylglycerophosphotidate, n-C16:0) (periplasm), EC 3.1.1.5
   1-hexadecanoyl-sn-glycerol 3-phosphate + H2O => Glycerol 3-phosphate + H+ + Hexadecanoate (n-C16:0)  (periplasm)
   Genes: c0615

190. apolipoprotein N-acyltransferase (phosphatidylglycerol, periplasm)
   applipoprotein + Phosphatidylglycerol (dihexadecanoyl, n-C16:0) => 2-Acyl-sn-glycero-3-phosphoglycerol (n-C16:0) + lipoprotein  (periplasm)
   Genes: c0742 and c2072

191. Phospholipase A1 (phosphatidylglycerol, n-C16:0) (periplasm)
   H2O + Phosphatidylglycerol (dihexadecanoyl, n-C16:0) => 2-Acyl-sn-glycero-3-phosphoglycerol (n-C16:0) + H+ + Hexadecanoate (n-C16:0)  (periplasm)
   Genes: c4742

192. Phospholipase A2 (phosphatidylglycerol, n-C16:0) (periplasm)
   H2O + Phosphatidylglycerol (dihexadecanoyl, n-C16:0) => 1-Acyl-sn-glycero-3-phosphoglycerol (n-C16:0) + H+ + Hexadecanoate (n-C16:0)  (periplasm)
   Genes: c4742

193. Lysophospholipase L1 (2-acylglycerophosphoglycerol, n-C16:0) (periplasm)
   1-Acyl-sn-glycero-3-phosphoglycerol (n-C16:0) + H2O => Glycerophosphoglycerol + H+ + Hexadecanoate (n-C16:0)  (periplasm)
   Genes: c0615

194. cardiolipin synthase (periplasmic, n-C16:1)
   2 Phosphatidylglycerol (dihexadec-9-enoyl, n-C16:1) <=> cardiolipin (tetrahexadec-9-enoyl, n-C16:1) + Glycerol  (periplasm)
   Genes: c1713 or c0872

195. cardiolipin hydrolase (periplasm, n-C16:1)
   cardiolipin (tetrahexadec-9-enoyl, n-C16:1) + H2O => H+ + 1,2-dihexadec-9-enoyl-sn-glycerol 3-phosphate + Phosphatidylglycerol (dihexadec-9-enoyl, n-C16:1)  (periplasm)

196. Phosphatidate phosphatase (periplasmic, n-C16:1)
   H2O + 1,2-dihexadec-9-enoyl-sn-glycerol 3-phosphate => 1,2-Diacyl-sn-glycerol (dihexadec-9-enoyl, n-C16:1) + Phosphate  (periplasm)
   Genes: c1747

197. Phospholipase A1 (phosphatidate, n-C16:1) (periplasm)
   H2O + 1,2-dihexadec-9-enoyl-sn-glycerol 3-phosphate => 2-hexadec-9-enoyl-sn-glycerol 3-phosphate + Hexadecenoate (n-C16:1)  (periplasm)
   Genes: c4742

198. Phospholipase A2 (phosphatidate, n-C16:1) (periplasm)
   H2O + 1,2-dihexadec-9-enoyl-sn-glycerol 3-phosphate => 1-hexadec-9-enoyl-sn-glycerol 3-phosphate + H+ + Hexadecenoate (n-C16:1)  (periplasm)
   Genes: c4742

199. Lysophospholipase L1 (2-acylglycerophosphotidate, n-C16:1) (periplasm)
   1-hexadec-9-enoyl-sn-glycerol 3-phosphate + H2O => Glycerol 3-phosphate + H+ + Hexadecenoate (n-C16:1)  (periplasm)
   Genes: c0615

200. Phospholipase A1 (phosphatidylglycerol, n-C16:1) (periplasm)
   H2O + Phosphatidylglycerol (dihexadec-9-enoyl, n-C16:1) => 2-Acyl-sn-glycero-3-phosphoglycerol (n-C16:1) + H+ + Hexadecenoate (n-C16:1)  (periplasm)
   Genes: c4742

201. Phospholipase A2 (phosphatidylglycerol, n-C16:1) (periplasm)
   H2O + Phosphatidylglycerol (dihexadec-9-enoyl, n-C16:1) => 1-Acyl-sn-glycero-3-phosphoglycerol (n-C16:1) + H+ + Hexadecenoate (n-C16:1)  (periplasm)
   Genes: c4742

202. Lysophospholipase L1 (2-acylglycerophosphoglycerol, n-C16:1) (periplasm)
   1-Acyl-sn-glycero-3-phosphoglycerol (n-C16:1) + H2O => Glycerophosphoglycerol + H+ + Hexadecenoate (n-C16:1)  (periplasm)
   Genes: c0615

203. cardiolipin synthase (periplasmic, n-C18:0)
   2 Phosphatidylglycerol (dioctadecanoyl, n-C18:0) <=> cardiolipin (tetraoctadecanoyl, n-C18:0) + Glycerol  (periplasm)
   Genes: c0872 or c1713

204. cardiolipin hydrolase (periplasm, n-C18:0)
   cardiolipin (tetraoctadecanoyl, n-C18:0) + H2O => H+ + 1,2-dioctadecanoyl-sn-glycerol 3-phosphate + Phosphatidylglycerol (dioctadecanoyl, n-C18:0)  (periplasm)

205. Phosphatidate phosphatase (periplasmic, n-C18:0)
   H2O + 1,2-dioctadecanoyl-sn-glycerol 3-phosphate => 1,2-Diacyl-sn-glycerol (dioctadecanoyl, n-C18:0) + Phosphate  (periplasm)
   Genes: c1747

206. Phospholipase A1 (phosphatidate, n-C18:0) (periplasm), EC 3.1.1.32
   H2O + 1,2-dioctadecanoyl-sn-glycerol 3-phosphate => 2-octadecanoyl-sn-glycerol 3-phosphate + octadecanoate (n-C18:0)  (periplasm)
   Genes: c4742

207. Phospholipase A2 (phosphatidate, n-C18:0) (periplasm), EC 3.1.1.4
   H2O + 1,2-dioctadecanoyl-sn-glycerol 3-phosphate => 1-octadecanoyl-sn-glycerol 3-phosphate + H+ + octadecanoate (n-C18:0)  (periplasm)
   Genes: c4742

208. Lysophospholipase L1 (2-acylglycerophosphotidate, n-C18:0) (periplasm), EC 3.1.1.5
   1-octadecanoyl-sn-glycerol 3-phosphate + H2O => Glycerol 3-phosphate + H+ + octadecanoate (n-C18:0)  (periplasm)
   Genes: c0615

209. Phospholipase A1 (phosphatidylglycerol, n-C18:0) (periplasm)
   H2O + Phosphatidylglycerol (dioctadecanoyl, n-C18:0) => 2-Acyl-sn-glycero-3-phosphoglycerol (n-C18:0) + H+ + octadecanoate (n-C18:0)  (periplasm)
   Genes: c4742

210. Phospholipase A2 (phosphatidylglycerol, n-C18:0) (periplasm)
   H2O + Phosphatidylglycerol (dioctadecanoyl, n-C18:0) => 1-Acyl-sn-glycero-3-phosphoglycerol (n-C18:0) + H+ + octadecanoate (n-C18:0)  (periplasm)
   Genes: c4742

211. Lysophospholipase L1 (2-acylglycerophosphoglycerol, n-C18:0) (periplasm)
   1-Acyl-sn-glycero-3-phosphoglycerol (n-C18:0) + H2O => Glycerophosphoglycerol + H+ + octadecanoate (n-C18:0)  (periplasm)
   Genes: c0615

212. cardiolipin synthase (periplasmic, n-C18:1)
   2 Phosphatidylglycerol (dioctadec-11-enoyl, n-C18:1) <=> cardiolipin (tetraoctadec-11-enoyl, n-C18:1) + Glycerol  (periplasm)
   Genes: c0872 or c1713

213. cardiolipin hydrolase (periplasm, n-C18:1)
   cardiolipin (tetraoctadec-11-enoyl, n-C18:1) + H2O => H+ + 1,2-dioctadec-11-enoyl-sn-glycerol 3-phosphate + Phosphatidylglycerol (dioctadec-11-enoyl, n-C18:1)  (periplasm)

214. Phosphatidate phosphatase (periplasmic, n-C18:1)
   H2O + 1,2-dioctadec-11-enoyl-sn-glycerol 3-phosphate => 1,2-Diacyl-sn-glycerol (dioctadec-11-enoyl, n-C18:1) + Phosphate  (periplasm)
   Genes: c1747

215. Phospholipase A1 (phosphatidate, n-C18:1) (periplasm)
   H2O + 1,2-dioctadec-11-enoyl-sn-glycerol 3-phosphate => 2-octadec-11-enoyl-sn-glycerol 3-phosphate + octadecenoate (n-C18:1)  (periplasm)
   Genes: c4742

216. Phospholipase A2 (phosphatidate, n-C18:1) (periplasm)
   H2O + 1,2-dioctadec-11-enoyl-sn-glycerol 3-phosphate => 1-octadec-11-enoyl-sn-glycerol 3-phosphate + H+ + octadecenoate (n-C18:1)  (periplasm)
   Genes: c4742

217. Lysophospholipase L1 (2-acylglycerophosphotidate, n-C18:1) (periplasm)
   1-octadec-11-enoyl-sn-glycerol 3-phosphate + H2O => Glycerol 3-phosphate + H+ + octadecenoate (n-C18:1)  (periplasm)
   Genes: c0615

218. Phospholipase A1 (phosphatidylglycerol, n-C18:1) (periplasm)
   H2O + Phosphatidylglycerol (dioctadec-11-enoyl, n-C18:1) => 2-Acyl-sn-glycero-3-phosphoglycerol (n-C18:1) + H+ + octadecenoate (n-C18:1)  (periplasm)
   Genes: c4742

219. Phospholipase A2 (phosphatidylglycerol, n-C18:1) (periplasm)
   H2O + Phosphatidylglycerol (dioctadec-11-enoyl, n-C18:1) => 1-Acyl-sn-glycero-3-phosphoglycerol (n-C18:1) + H+ + octadecenoate (n-C18:1)  (periplasm)
   Genes: c4742

220. Lysophospholipase L1 (2-acylglycerophosphoglycerol, n-C18:1) (periplasm)
   1-Acyl-sn-glycero-3-phosphoglycerol (n-C18:1) + H2O => Glycerophosphoglycerol + H+ + octadecenoate (n-C18:1)  (periplasm)
   Genes: c0615

221. phosphatidylglycerol phosphate phosphatase (periplasm, n-C14:0)
   H2O + Phosphatidylglycerophosphate (ditetradecanoyl, n-C14:0) => Phosphatidylglycerol (ditetradecanoyl, n-C14:0) + Phosphate  (periplasm)
   Genes: c0529 or c1747

222. phosphatidylglycerol phosphate phosphatase (periplasm, n-C14:1)
   H2O + Phosphatidylglycerophosphate (ditetradec-7-enoyl, n-C14:1) => Phosphatidylglycerol (ditetradec-7-enoyl, n-C14:1) + Phosphate  (periplasm)
   Genes: c0529 or c1747

223. phosphatidylglycerol phosphate phosphatase (periplasm, n-C16:0), EC 3.1.3.27
   H2O + Phosphatidylglycerophosphate (dihexadecanoyl, n-C16:0) => Phosphatidylglycerol (dihexadecanoyl, n-C16:0) + Phosphate  (periplasm)
   Genes: c0529 or c1747

224. phosphatidylglycerol phosphate phosphatase (periplasm, n-C16:1), EC 3.1.3.27
   H2O + Phosphatidylglycerophosphate (dihexadec-9-enoyl, n-C16:1) => Phosphatidylglycerol (dihexadec-9-enoyl, n-C16:1) + Phosphate  (periplasm)
   Genes: c0529 or c1747

225. phosphatidylglycerol phosphate phosphatase (periplasm, n-C18:0), EC 3.1.3.27
   H2O + Phosphatidylglycerophosphate (dioctadecanoyl, n-C18:0) => Phosphatidylglycerol (dioctadecanoyl, n-C18:0) + Phosphate  (periplasm)
   Genes: c0529 or c1747

226. phosphatidylglycerol phosphate phosphatase (periplasm, n-C18:1), EC 3.1.3.27
   H2O + Phosphatidylglycerophosphate (dioctadec-11-enoyl, n-C18:1) => Phosphatidylglycerol (dioctadec-11-enoyl, n-C18:1) + Phosphate  (periplasm)
   Genes: c0529 or c1747

227. Phospholipase A1 (phosphatidylethanolamine, n-C12:0) (periplasm)
   H2O + phosphatidylethanolamine (didodecanoyl, n-C12:0) => 2-Acyl-sn-glycero-3-phosphoethanolamine (n-C12:0) + Dodecanoate (n-C12:0) + H+  (periplasm)
   Genes: c4742

228. Phospholipase A1 (phosphatidylethanolamine, n-C14:0) (periplasm)
   H2O + phosphatidylethanolamine (ditetradecanoyl, n-C14:0) => 2-Acyl-sn-glycero-3-phosphoethanolamine (n-C14:0) + H+ + tetradecanoate (n-C14:0)  (periplasm)
   Genes: c4742

229. Phospholipase A1 (phosphatidylethanolamine, n-C14:1) (periplasm)
   H2O + phosphatidylethanolamine (ditetradec-7-enoyl, n-C14:1) => 2-Acyl-sn-glycero-3-phosphoethanolamine (n-C14:1) + H+ + tetradecenoate (n-C14:1)  (periplasm)
   Genes: c4742

230. Phospholipase A1 (phosphatidylethanolamine, n-C16:0) (periplasm), EC 3.1.1.32
   H2O + phosphatidylethanolamine (dihexadecanoyl, n-C16:0) => 2-Acyl-sn-glycero-3-phosphoethanolamine (n-C16:0) + H+ + Hexadecanoate (n-C16:0)  (periplasm)
   Genes: c4742

231. Phospholipase A1 (phosphatidylethanolamine, n-C16:1) (periplasm)
   H2O + phosphatidylethanolamine (dihexadec-9enoyl, n-C16:1) => 2-Acyl-sn-glycero-3-phosphoethanolamine (n-C16:1) + H+ + Hexadecenoate (n-C16:1)  (periplasm)
   Genes: c4742

232. Phospholipase A1 (phosphatidylethanolamine, n-C18:0) (periplasm), EC 3.1.1.32
   H2O + phosphatidylethanolamine (dioctadecanoyl, n-C18:0) => 2-Acyl-sn-glycero-3-phosphoethanolamine (n-C18:0) + H+ + octadecanoate (n-C18:0)  (periplasm)
   Genes: c4742

233. Phospholipase A1 (phosphatidylethanolamine, n-C18:1) (periplasm)
   H2O + phosphatidylethanolamine (dioctadec-11-enoyl, n-C18:1) => 2-Acyl-sn-glycero-3-phosphoethanolamine (n-C18:1) + H+ + octadecenoate (n-C18:1)  (periplasm)
   Genes: c4742

234. Phospholipase A2 (phosphatidylethanolamine, n-C12:0) (periplasm)
   H2O + phosphatidylethanolamine (didodecanoyl, n-C12:0) => 1-Acyl-sn-glycero-3-phosphoethanolamine (n-C12:0) + Dodecanoate (n-C12:0) + H+  (periplasm)
   Genes: c4742

235. Lysophospholipase L1 (2-acylglycerophosphoethanolamine, n-C12:0) (periplasm)
   1-Acyl-sn-glycero-3-phosphoethanolamine (n-C12:0) + H2O => Dodecanoate (n-C12:0) + sn-Glycero-3-phosphoethanolamine + H+  (periplasm)
   Genes: c0615

236. Glycerophosphodiester phosphodiesterase (Glycerophosphoethanolamine), EC 3.1.4.2, 3.1.4.46
   sn-Glycero-3-phosphoethanolamine + H2O => Ethanolamine + Glycerol 3-phosphate + H+  (periplasm)
   Genes: c2780

237. Phospholipase A2 (phosphatidylethanolamine, n-C14:0) (periplasm)
   H2O + phosphatidylethanolamine (ditetradecanoyl, n-C14:0) => 1-Acyl-sn-glycero-3-phosphoethanolamine (n-C14:0) + H+ + tetradecanoate (n-C14:0)  (periplasm)
   Genes: c4742

238. Lysophospholipase L1 (2-acylglycerophosphoethanolamine, n-C14:0) (periplasm)
   1-Acyl-sn-glycero-3-phosphoethanolamine (n-C14:0) + H2O => sn-Glycero-3-phosphoethanolamine + H+ + tetradecanoate (n-C14:0)  (periplasm)
   Genes: c0615

239. Phospholipase A2 (phosphatidylethanolamine, n-C14:1) (periplasm)
   H2O + phosphatidylethanolamine (ditetradec-7-enoyl, n-C14:1) => 1-Acyl-sn-glycero-3-phosphoethanolamine (n-C14:1) + H+ + tetradecenoate (n-C14:1)  (periplasm)
   Genes: c4742

240. Lysophospholipase L1 (2-acylglycerophosphoethanolamine, n-C14:1) (periplasm)
   1-Acyl-sn-glycero-3-phosphoethanolamine (n-C14:1) + H2O => sn-Glycero-3-phosphoethanolamine + H+ + tetradecenoate (n-C14:1)  (periplasm)
   Genes: c0615

241. Phospholipase A2 (phosphatidylethanolamine, n-C16:0) (periplasm)
   H2O + phosphatidylethanolamine (dihexadecanoyl, n-C16:0) => 1-Acyl-sn-glycero-3-phosphoethanolamine (n-C16:0) + H+ + Hexadecanoate (n-C16:0)  (periplasm)
   Genes: c4742

242. Lysophospholipase L1 (2-acylglycerophosphoethanolamine, n-C16:0) (periplasm)
   1-Acyl-sn-glycero-3-phosphoethanolamine (n-C16:0) + H2O => sn-Glycero-3-phosphoethanolamine + H+ + Hexadecanoate (n-C16:0)  (periplasm)
   Genes: c0615

243. Phospholipase A2 (phosphatidylethanolamine, n-C16:1) (periplasm)
   H2O + phosphatidylethanolamine (dihexadec-9enoyl, n-C16:1) => 1-Acyl-sn-glycero-3-phosphoethanolamine (n-C16:1) + H+ + Hexadecenoate (n-C16:1)  (periplasm)
   Genes: c4742

244. Lysophospholipase L1 (2-acylglycerophosphoethanolamine, n-C16:1) (periplasm)
   1-Acyl-sn-glycero-3-phosphoethanolamine (n-C16:1) + H2O => sn-Glycero-3-phosphoethanolamine + H+ + Hexadecenoate (n-C16:1)  (periplasm)
   Genes: c0615

245. Phospholipase A2 (phosphatidylethanolamine, n-C18:0) (periplasm)
   H2O + phosphatidylethanolamine (dioctadecanoyl, n-C18:0) => 1-Acyl-sn-glycero-3-phosphoethanolamine (n-C18:0) + H+ + octadecanoate (n-C18:0)  (periplasm)
   Genes: c4742

246. Lysophospholipase L1 (2-acylglycerophosphoethanolamine, n-C18:0) (periplasm)
   1-Acyl-sn-glycero-3-phosphoethanolamine (n-C18:0) + H2O => sn-Glycero-3-phosphoethanolamine + H+ + octadecanoate (n-C18:0)  (periplasm)
   Genes: c0615

247. Phospholipase A2 (phosphatidylethanolamine, n-C18:1) (periplasm)
   H2O + phosphatidylethanolamine (dioctadec-11-enoyl, n-C18:1) => 1-Acyl-sn-glycero-3-phosphoethanolamine (n-C18:1) + H+ + octadecenoate (n-C18:1)  (periplasm)
   Genes: c4742

248. Lysophospholipase L1 (2-acylglycerophosphoethanolamine, n-C18:1) (periplasm)
   1-Acyl-sn-glycero-3-phosphoethanolamine (n-C18:1) + H2O => sn-Glycero-3-phosphoethanolamine + H+ + octadecenoate (n-C18:1)  (periplasm)
   Genes: c0615

Subsystem: Glycerophospholipid metabolism